One subsystem of AGORA2 Campylobacter coli 37 05, a genome-scale metabolic model of Campylobacter coli 37 05, version 2.01: 4 reactions and 3 genes.

reaction | equation | compartment | EC | gene rule | PMID
Dimethylallyltranstransferase | Dimethylallyl diphosphate + Isopentenyl diphosphate -> Geranyl diphosphate + Diphosphate | cytosol | 2.5.1.1 | unknown genes and CCO74_RS05725 and unknown gene | -
Geranyltranstransferase | Geranyl diphosphate + Isopentenyl diphosphate -> Farnesyl diphosphate + Diphosphate | cytosol | 2.5.1.10 | (unknown gene and CCO74_RS05725 and unknown genes or CCO74_RS05725 | -
Farnesyltranstransferase (Trans, Trans, Cis-Geranylgeranyl Diphosphate-Generating) | Farnesyl diphosphate + Isopentenyl diphosphate -> Diphosphate + trans,trans,cis-Geranylgeranyl diphosphate | cytosol | 2.5.1.- | CCO74_RS02555 | -
Squalene epoxidase (nad[c]) | H+ + NADH + O2 + squalene -> (S)-2,3-epoxysqualene + H2O + NAD+ | cytosol | - | sodB [WP_002778576.1] | -

Subsystem: Cholesterol metabolism